# Peroxisome - Psychrobacter sp. P2G3
KEGG pathway pspg04146
Organism: Psychrobacter sp. P2G3 (Prokaryotes > Bacteria > other Gammaproteobacteria > Psychrobacter)
Projected from a reference pathway through KEGG orthologs, so not all of it need apply to this organism.
Class: Cellular Processes > Transport and catabolism

Peroxisomes are essential organelles that play a key role in redox signalling and lipid homeostasis. They contribute to many crucial metabolic processes such as fatty acid oxidation, biosynthesis of ether lipids and free radical detoxification. The biogenesis of peroxisomes starts with the early peroxins PEX3, PEX16 and PEX19 and proceeds via several steps. The import of membrane proteins into peroxisomes needs PEX19 for recognition, targeting and insertion via docking at PEX3. Matrix proteins in the cytosol are recognized by peroxisomal targeting signals (PTS) and transported to the docking complex at the peroxisomal membrane. Peroxisomes' deficiencies lead to severe and often fatal inherited peroxisomal disorders (PD). PDs are usually classified in two groups. The first group is disorders of peroxisome biogenesis which include Zellweger syndrome, and the second group is single peroxisomal enzyme deficiencies.

## Genes
- AK823_06765: CoA-transferase [K01796; EC 5.1.99.4]
- AK823_01000: hypothetical protein [K01897; EC 6.2.1.3]
- AK823_06535: long-chain fatty acid--CoA ligase [K01897; EC 6.2.1.3]
- AK823_11865: long-chain fatty acid--CoA ligase [K01897; EC 6.2.1.3]
- AK823_11870: long-chain fatty acid--CoA ligase [K01897; EC 6.2.1.3]
- AK823_04585: NUDIX hydrolase [K03426; EC 3.6.1.22]
- AK823_01865: isocitrate dehydrogenase [K00031; EC 1.1.1.42]
- AK823_01870: isocitrate dehydrogenase [K00031; EC 1.1.1.42]
- AK823_02015: hydroxymethylglutaryl-CoA lyase [K01640; EC 4.1.3.4]
- AK823_03360: catalase [K03781; EC 1.11.1.6]
- AK823_09880: superoxide dismutase [K04565; EC 1.15.1.1]
- AK823_12235: superoxide dismutase [K04564; EC 1.15.1.1]
